output_orthofinder_from_UTI89 (PaulineGHG/aucomana): L-isoleucine biosynthesis I (from threonine)
Organism: an organism or community that the file does not name
5 reactions and 13 genes.

reaction | equation | compartment | EC | gene rule | PMID
ACETOOHBUTSYN-RXN: 2-aceto-2-hydroxy-butyrate synthase | H+ + pyruvate + 2-oxobutanoate -> (S)-2-aceto-2-hydroxybutanoate + CO2 | cytosol | - | (LF82_1110) or (LF82_1109) or (LF82_1108) or (LF82_1107) or (LF82_1102) or (LF82_1106) | -
ACETOOHBUTREDUCTOISOM-RXN: ketol-acid reductoisomerase | H+ + (S)-2-aceto-2-hydroxybutanoate + NADPH -> (R)-2,3-dihydroxy-3-methylpentanoate + NADP+ | cytosol | - | LF82_1103 | -
DIHYDROXYMETVALDEHYDRAT-RXN: 2,3-Dihydroxy-3-methylvalerate dehydratase | (R)-2,3-dihydroxy-3-methylpentanoate -> (3S)-3-methyl-2-oxopentanoate + H2O | cytosol | - | LF82_1104 | -
BRANCHED-CHAINAMINOTRANSFERILEU-RXN: branched-chain amino acid aminotransferase | L-isoleucine + 2-oxoglutarate <-> L-glutamate + (3S)-3-methyl-2-oxopentanoate | cytosol | - | LF82_1105 | -
RXN-15122: L-serine dehydratase 1 | L-threonine -> (2Z)-2-aminobut-2-enoate + H2O + H+ | cytosol | - | (LF82_2236) or (LF82_2231) or (LF82_2094) or (LF82_1101) | -